BH (cumbof/muODE): phosphate acquisition
Organism: an organism or community that the file does not name
3 reactions and 1 gene.

- H2O + Glycerone-phosphate → Phosphate + Glycerone in the cytosol. Glycerone phosphate phosphohydrolase (alkaline optimum) (EC 3.1.3.1), no gene assigned. KEGG R01010; MetaNetX MNXR95764.
- H2O + Thiamine phosphate → Phosphate + Thiamin in the cytosol. thiamin monophosphate phosphohydrolase (EC 3.1.3.100), encoded by CP136423_1_2745. KEGG R02135; MetaNetX MNXR104823.
- H2O + 4-Nitrophenyl phosphate → Phosphate + PNP in the cytosol. 4-Nitrophenyl phosphate phosphohydrolase (EC 3.1.3.1), no gene assigned. KEGG R03024; MetaNetX MNXR107896.